iMb5G_B1 (SBRG/bigg_models_data): chorismate biosynthesis from 3-dehydroquinate
Organism: an organism or community that the file does not name
5 reactions and 6 genes.

- 3-dehydroquinate -> H2O + 3-dehydroshikimate in the cytoplasm. 3-dehydroquinate dehydratase (EC 4.2.1.10), encoded by METBU_RS0102645.
- H+ + NADPH + 3-dehydroshikimate -> NADP+ + shikimate in the cytoplasm. shikimate dehydrogenase (EC 1.1.1.25), encoded by METBU_RS0119390.
- ATP + shikimate -> H+ + ADP + shikimate-3-phosphate in the cytoplasm. shikimate kinase (EC 2.7.1.71), encoded by (METBU_RS0110820) or (METBU_RS0110815).
- phosphoenolpyruvate + shikimate-3-phosphate -> phosphate + 5-enolpyruvyl-shikimate-3-phosphate in the cytoplasm. 3-enolpyruvylshikimate-5-phosphate synthetase (EC 2.5.1.19), encoded by METBU_RS0100905.
- 5-enolpyruvyl-shikimate-3-phosphate -> phosphate + chorismate in the cytoplasm. chorismate synthase (EC 4.2.3.5), encoded by METBU_RS0103495.